FuL1_transposed_filled_constrained (YahyaFarooqi/AntiGEM): Arginine and proline metabolism
Organism: Bacillus subtilis subsp. subtilis str. 168
11 reactions and 16 genes.
The model file names no subsystems; reactions are grouped by the subsystem or pathway that their identifiers have in BiGG, VMH, KEGG or MetaCyc, so a group may be only a fragment of its pathway.

reaction | equation | compartment | EC | gene rule | PMID
Acetylglutamate kinase | N-Acetyl-L-glutamate + ATP => N-Acetyl-L-glutamyl 5-phosphate + ADP | cytosol | 2.7.2.8 | argB | -
N-acetyl-g-glutamyl-phosphate reductase | N-Acetyl-L-glutamyl 5-phosphate + H+ + NADPH => N-Acetyl-L-glutamate 5-semialdehyde + NADP+ + Phosphate | cytosol | 1.2.1.38 | argC | -
Acetylornithine transaminase | N-Acetyl-L-glutamate 5-semialdehyde + L-Glutamate => N2-Acetyl-L-ornithine + 2-Oxoglutarate | cytosol | 2.6.1.11 | argD | -
Argininosuccinate synthase | L-Aspartate + ATP + L-Citrulline => AMP + N(omega)-(L-Arginino)succinate + H+ + Diphosphate | cytosol | 6.3.4.5 | argG | -
Argininosuccinate lyase | N(omega)-(L-Arginino)succinate => L-Arginine + Fumarate | cytosol | 4.3.2.1 | argH | -
Carbamoyl-phosphate synthase (glutamine-hydrolysing) | 2 ATP + L-Glutamine + H2O + Bicarbonate => 2 ADP + Carbamoyl phosphate + L-Glutamate + 2 H+ + Phosphate | cytosol | 6.3.5.5 | (carA and carB) or (pyrAA and pyrAB) | -
Glutamate 5-kinase | ATP + L-Glutamate => ADP + L-Glutamate 5-phosphate | cytosol | 2.7.2.11 | proB or proJ | -
Glutamate-5-semialdehyde dehydrogenase | L-Glutamate 5-phosphate + H+ + NADPH => L-Glutamate 5-semialdehyde + NADP+ + Phosphate | cytosol | 1.2.1.41 | proA | -
L-glutamate 5-semialdehyde dehydratase (spontaneous) | L-Glutamate 5-semialdehyde => 1-Pyrroline-5-carboxylate + H2O + H+ | cytosol | - | - | -
Pyrroline-5-carboxylate reductase | 1-Pyrroline-5-carboxylate + 2 H+ + NADPH => NADP+ + L-Proline | cytosol | 1.5.1.2 | proCC or proH or proI | -
Proline oxidase  L proline  NAD | NAD+ + L-Proline => 1-Pyrroline-5-carboxylate + 2 H+ + NADH | cytosol | 1.5.1.2, 1.5.99.8 | putB | -